Nitrogen metabolism - Curtobacterium sp. YC1
KEGG pathway cuy00910
Organism: Curtobacterium sp. YC1 (Prokaryotes > Bacteria > Actinomycetota > Curtobacterium)
Genes are placed on KEGG's reference pathway by orthology. The organism may not use every step.
Only part of this genome's gene assignments is listed here.
Class: Metabolism > Energy metabolism

[Reactions]
  Ammonia => L-Glutamine. ATP + L-Glutamate + Ammonia <=> ADP + Orthophosphate + L-Glutamine (R00253, EC 6.3.1.2). Catalysed by glutamine synthetase: glnA (I8920_07150), glnA (I8920_07175).
